JX_bin_31_pep (JianfengLiu1/Biohydrogen_GEMs_iMeta): Lysine biosynthesis
Organism: an organism or community that the file does not name
4 reactions and 2 genes.
The model file names no subsystems; reactions are grouped by the subsystem or pathway that their identifiers have in BiGG, VMH, KEGG or MetaCyc, so a group may be only a fragment of its pathway.

1. Dihydrodipicolinate reductase (NADH) reversible, EC 1.3.1.26
   2,3-Dihydrodipicolinate + H+ + NADH => NAD+ + 2,3,4,5-Tetrahydrodipicolinate  (cytosol)
   Genes: JX_bin_31_GM000258
   MetaNetX MNXR134417

2. L-2,3,4,5-tetrahydrodipicolinate N2-acetyltransferase, EC 2.3.1.-, 2.3.1.89
   Acetyl-CoA + H2O + 2,3,4,5-Tetrahydrodipicolinate <=> CoA + N-Acetyl-L-2-amino-6-oxopimelate  (cytosol)
   Rhea 13085, 13086; KEGG R04364; MetaNetX MNXR95864

3. E N-acetyl-L,L-diaminopimelate aminotransferase, EC 2.6.1.-
   L-Glutamate + N-Acetyl-L-2-amino-6-oxopimelate <=> 2-Oxoglutarate + N6-Acetyl-LL-2,6-diaminoheptanedioate  (cytosol)
   Genes: JX_bin_31_GM001092
   Rhea 25315, 25316; KEGG R04467; MetaNetX MNXR95434

4. N-acetyl-L,L-diaminopimelate deacetylase, EC 3.5.1.47
   H2O + N6-Acetyl-LL-2,6-diaminoheptanedioate <=> LL-2,6-Diaminoheptanedioate + Acetate  (cytosol)
   Rhea 20405, 20406; KEGG R02733; MetaNetX MNXR97140

Genes: JX_bin_31_GM001092, JX_bin_31_GM000258